chitin degradation I (archaea) in an organism or community that the file does not name
Subsystem of output_orthofinder_from_UTI89 (PaulineGHG/aucomana), a genome-scale metabolic model of an organism or community that the file does not name. It holds 3 reactions and 4 genes.

- chitin + H2O → 2 a chitodextrin in the cytosol. putative lipoprotein, encoded by (LF82_2857) or (LF82_0302).
- a chitodextrin + H2O → N,N'-diacetylchitobiose in the cytosol. probable bifunctional chitinase/lysozyme, encoded by LF82_0302.
- α-D-glucosamine 6-phosphate + H2O ⇌ β-D-fructofuranose 6-phosphate + ammonium in the cytosol. glucosamine-6-phosphate deaminase, encoded by (LF82_1440) or (LF82_3382).